Integrated stress response (ISR) signaling pathway - Cardinium endosymbiont of Oedothorax gibbosus
KEGG pathway ceng04156
Organism: Cardinium endosymbiont of Oedothorax gibbosus (Prokaryotes > Bacteria > Bacteroidota > Cardinium)
Derived from the reference map by orthology, which does not show that the pathway is active here.
Only part of this genome's gene assignments is listed here.
Class: Cellular Processes > Cell growth and death

Genes:
- dnaK (CAOE_0560): molecular chaperone DnaK [K04043]
- groL (CAOE_0855): 60 kDa chaperonin [K04077; EC 5.6.1.7]
- htpG (CAOE_0966): molecular chaperone HtpG [K04079]
